One subsystem of SRR9220353.asm1 (Gibbons-Lab/2021_microbiome_course_data), a genome-scale metabolic model of an organism or community that the file does not name: 9 reactions and 11 genes.
The model file names no subsystems; reactions are grouped by the subsystem or pathway that their identifiers have in BiGG, VMH, KEGG or MetaCyc, so a group may be only a fragment of its pathway.

- Acetyl-CoA + Decanoyl CoA <-> 3-Oxododecanoyl-CoA + CoA in the cytosol. Acetyl CoA C acyltransferase  decanoyl CoA (EC 2.3.1.16), encoded by k141_178_94.
- Acetyl-CoA + Dodecanoyl CoA n C120CoA <-> 3-Oxotetradecanoyl-CoA + CoA in the cytosol. Acetyl CoA C acyltransferase  dodecanoyl CoA, encoded by k141_178_94.
- Decanoyl CoA + NAD+ <-> Trans-Dec-2-enoyl-CoA + H+ + NADH in the cytosol. Acyl CoA dehydrogenase  decanoyl CoA (EC 1.3.99.3), encoded by k141_23_77.
- Dodecanoyl CoA n C120CoA + NAD+ <-> H+ + NADH + Trans Dodec 2 enoyl CoA in the cytosol. Acyl CoA dehydrogenase  dodecanoyl CoA, encoded by k141_23_77.
- (S)-3-Hydroxydodecanoyl-CoA <-> H2O + Trans Dodec 2 enoyl CoA in the cytosol. 3 hydroxyacyl CoA dehydratase  3 hydroxydodecanoyl CoA (EC 4.2.1.17, 4.2.1.74), encoded by k141_145_45.
- NAD+ + Palmitoyl-CoA (n-C16:0CoA) <-> H+ + Trans-Hexadec-2-enoyl-CoA + NADH in the cytosol. Acyl-CoA dehydrogenase (hexadecanoyl-CoA), encoded by k141_146_284 or k141_23_77.
- S 3 Hydroxybutyryl CoA <-> Crotonoyl-CoA + H2O in the cytosol. 3 hydroxyacyl CoA dehydratase  3 hydroxybutanoyl CoA (EC 4.2.1.150, 4.2.1.17, 4.2.1.55), encoded by k141_145_45.
- 3-Hydroxy-2-methylpropanoate + NAD+ -> H+ + S Methylmalonate semialdehyde + NADH in the cytosol. 3 hydroxyacyl CoA dehydrogenase, no gene assigned.
- Acetyl-CoA + 17 H+ + 6 Malonyl CoA + 12 NADPH -> 6 CO2 + 7 CoA + 5 H2O + 12 NADP+ + Tetradecanoate (n-C14:0) in the cytosol. B-ketoacyl synthetase (n-C14:0) (EC 2.3.1.41), encoded by (k141_111_130 and k141_111_476 and k141_111_478 and k141_111_479 and k141_111_480) or (k141_111_476 and k141_111_478 and k141_111_479 and k141_111_480 and k141_153_80 and k141_161_74).

Subsystem: Lipids